# Phosphatidylethanolamine Biosynthesis PE(16:1(9Z)/20:4(8Z,11Z,14Z,17Z)) (SMP0071409, PW072425)

Organism: Mus musculus
Category: Metabolic
Propagated by homology from PW016061

## Description
Phosphatidylethanolamines (PE) are a class of phospholipids that incorporate a phosphoric acid headgroup into a diacylglycerol backbone. They are the second most abundant phospholipid in eukaryotic cell membranes, and contrary to phosphatidylcholine, it is concentrated with phosphatidylserine in the cell membrane's inner leaflet. In the visualization, all enzymes that are dark green in colour are membrane-localized. The first pathway synthesizes phosphatidylethanolamine from ethanolamine via the Kennedy pathway. First, the cytosol-localized enzyme choline/ethanolamine kinase catalyzes the conversion of choline into phosphocholine. Second, choline-phosphate cytidylyltransferase, localized to the endoplasmic reticulum membrane, catalyzes the conversion of phosphocholine to CDP-choline. Last, choline/ethanolaminephosphotransferase catalyzes phosphatidylcholine biosynthesis from CDP-choline. It requires either magnesium or manganese ions as cofactors. Phosphatidylethanolamine is also synthesized from phosphatidylserine at the mitochondrial inner membrane by phosphatidylserine decarboxylase. Phosphatidylserine, itself, is synthesized using a base-exchange reaction with phosphatidylcholine. This reaction is catalyzed by phosphatidylserine synthase which is located in the endoplasmic reticulum membrane.

## Reactions
1. PC(16:1(9Z)/20:4(8Z,11Z,14Z,17Z)) + L-Serine => PS(16:1(9Z)/20:4(8Z,11Z,14Z,17Z)) + Choline; catalyst: Phosphatidylserine synthase 1 (Ptdss1); EC 2.7.8.-
2. Transport: PS(16:1(9Z)/20:4(8Z,11Z,14Z,17Z)) [Endoplasmic Reticulum Membrane] => PS(16:1(9Z)/20:4(8Z,11Z,14Z,17Z)) [Mitochondrial Inner Membrane]
3. PS(16:1(9Z)/20:4(8Z,11Z,14Z,17Z)) => Carbon dioxide + PE(16:1(9Z)/20:4(8Z,11Z,14Z,17Z)); catalyst: Phosphatidylserine decarboxylase proenzyme, mitochondrial (Pisd)
4. Transport: PE(16:1(9Z)/20:4(8Z,11Z,14Z,17Z)) [Endoplasmic Reticulum Membrane] => PE(16:1(9Z)/20:4(8Z,11Z,14Z,17Z)) [Mitochondrial Inner Membrane]
5. Ethanolamine + Adenosine triphosphate => Adenosine diphosphate + Hydrogen Ion + O-Phosphoethanolamine; catalyst: Choline kinase alpha (Chka); EC 2.7.1.82
6. Cytidine triphosphate + O-Phosphoethanolamine => CDP-Ethanolamine + Pyrophosphate; catalyst: Ethanolamine-phosphate cytidylyltransferase (Pcyt2); EC 2.7.7.14
7. CDP-Ethanolamine + DG(16:1(9Z)/20:4(8Z,11Z,14Z,17Z)/0:0) => Cytidine monophosphate + PE(16:1(9Z)/20:4(8Z,11Z,14Z,17Z)); catalyst: Choline/ethanolaminephosphotransferase 1 (Cept1)

## Linked pathways
Phosphatidylcholine Biosynthesis via PC(16:1(9Z)/20:4(8Z,11Z,14Z,17Z))

## Proteins
Phosphatidylserine synthase 1 (Ptdss1, Q99LH2); Ethanolamine-phosphate cytidylyltransferase (Pcyt2, Q922E4); Choline kinase alpha (Chka, O54804); Choline/ethanolaminephosphotransferase 1 (Cept1, Q8BGS7); Phosphatidylserine decarboxylase proenzyme, mitochondrial (Pisd, Q8BSF4)

## Metabolites
Adenosine diphosphate; Adenosine triphosphate; CDP-Ethanolamine; Carbon dioxide; Choline; Cytidine monophosphate; Cytidine triphosphate; DG(16:1(9Z)/20:4(8Z,11Z,14Z,17Z)/0:0); Ethanolamine; Hydrogen Ion; L-Serine; O-Phosphoethanolamine; PC(16:1(9Z)/20:4(8Z,11Z,14Z,17Z)); PE(16:1(9Z)/20:4(8Z,11Z,14Z,17Z)); PS(16:1(9Z)/20:4(8Z,11Z,14Z,17Z)); Pyrophosphate